# Homologous recombination - Acetobacter pasteurianus IFO 3283-01
KEGG pathway apt03440
Organism: Acetobacter pasteurianus IFO 3283-01 (Prokaryotes > Bacteria > Alphaproteobacteria > Acetobacter)
Genes are placed on KEGG's reference pathway by orthology. The organism may not use every step.
Class: Genetic Information Processing > Replication and repair

Homologous recombination (HR) is essential for the accurate repair of DNA double-strand breaks (DSBs), potentially lethal lesions. HR takes place in the late S-G2 phase of the cell cycle and involves the generation of a single-stranded region of DNA, followed by strand invasion, formation of a Holliday junction, DNA synthesis using the intact strand as a template, branch migration and resolution. It is investigated that RecA/Rad51 family proteins play a central role. The breast cancer susceptibility protein Brca2 and the RecQ helicase BLM (Bloom syndrome mutated) are tumor suppressors that maintain genome integrity, at least in part, through HR.

## Genes
recJ (APA01_21360): single-stranded-DNA-specific exonuclease RecJ [K07462; EC 3.1.-.-]
ssb (APA01_25720): single-strand DNA binding protein Ssb [K03111]
recF (APA01_12300): DNA replication and repair protein RecF [K03629]
recO (APA01_19410): DNA repair protein RecO [K03584]
recR (APA01_00540): DNA recombinase RecR [K06187]
recA (APA01_00440): DNA recombinase RecA [K03553]
APA01_21430: DNA polymerase I [K02335; EC 2.7.7.7]
ruvA (APA01_26260): Holliday junction resolvase RusA [K03550]
ruvB (APA01_26250): Holliday junction DNA helicase RuvB [K03551; EC 5.6.2.4]
ruvC (APA01_26270): Holliday junction resolvase RuvC [K01159; EC 3.1.21.10]
recG (APA01_11040): DNA helicase RecG [K03655; EC 5.6.2.4]
recD_traA (APA01_41760): DNA helicase RecD/TraA [K03581; EC 3.1.11.5]
APA01_19490: DNA polymerase III alpha subunit [K02337; EC 2.7.7.7]
APA01_12310: DNA polymerase III beta subunit [K02338; EC 2.7.7.7]
APA01_00520: DNA polymerase III gamma/tau subunit [K02343; EC 2.7.7.7]
APA01_25500: DNA polymerase III delta subunit [K02340; EC 2.7.7.7]
dnaC (APA01_11460): DNA polymerase III delta prime subunit DnaC [K02341; EC 2.7.7.7]
APA01_08710: DNA polymerase III exonuclease epsilon subunit [K02342; EC 2.7.7.7]
APA01_20312: DNA polymerase III exonuclease epsilon subunit like protein [K02342; EC 2.7.7.7]
holC (APA01_07220): DNA polymerase III chi subunit HolC [K02339; EC 2.7.7.7]
APA01_18330: primosomal protein N' [K04066; EC 5.6.2.4]
